A KEGG organism pathway
Organism: Acinetobacter baumannii AYE (Prokaryotes > Bacteria > other Gammaproteobacteria > Acinetobacter)
Genes are placed on KEGG's reference pathway by orthology. The organism may not use every step.

[Reaction sequence 1]
1) Acetyl-CoA + Oxaloacetate <=> Citrate. Citrate + CoA <=> Acetyl-CoA + H2O + Oxaloacetate (R00351, EC 2.3.3.1, 2.3.3.5). Catalysed by citrate synthase: gltA (ABAYE0773); 2-methylcitrate synthase: prpC (ABAYE3792).
2) Citrate => Isocitrate. Citrate <=> cis-Aconitate + H2O (R01325, EC 4.2.1.3). Catalysed by aconitate hydratase 2 / 2-methylisocitrate dehydratase: acnB (ABAYE1432); aconitate hydratase A / 2-methylisocitrate dehydratase: acnA (ABAYE3228). Then: Isocitrate <=> cis-Aconitate + H2O (R01900, EC 4.2.1.3). Catalysed by aconitate hydratase 2 / 2-methylisocitrate dehydratase: acnB; aconitate hydratase A / 2-methylisocitrate dehydratase: acnA. Alternatively: Citrate <=> Isocitrate (R01324, EC 4.2.1.3). Catalysed by aconitate hydratase 2 / 2-methylisocitrate dehydratase: acnB; aconitate hydratase A / 2-methylisocitrate dehydratase: acnA.
3) Isocitrate => 2-Oxoglutarate. Isocitrate + NADP+ <=> Oxalosuccinate + NADPH + H+ (R01899, EC 1.1.1.42). Catalysed by isocitrate dehydrogenase: idh (ABAYE0980), icd (ABAYE0982). Then: Oxalosuccinate <=> 2-Oxoglutarate + CO2 (R00268, EC 1.1.1.42). Catalysed by isocitrate dehydrogenase: idh, icd. Alternatively: Isocitrate + NADP+ <=> 2-Oxoglutarate + CO2 + NADPH + H+ (R00267, EC 1.1.1.42). Catalysed by isocitrate dehydrogenase: idh, icd.
4) 2-Oxoglutarate + Enzyme N6-(lipoyl)lysine => [Dihydrolipoyllysine-residue succinyltransferase] S-succinyldihydrolipoyllysine. 2-Oxoglutarate + Thiamin diphosphate <=> 3-Carboxy-1-hydroxypropyl-ThPP + CO2 (R00621, EC 1.2.4.2). Catalysed by 2-oxoglutarate dehydrogenase E1 component: sucA (ABAYE0780). Then: 3-Carboxy-1-hydroxypropyl-ThPP + Enzyme N6-(lipoyl)lysine <=> [Dihydrolipoyllysine-residue succinyltransferase] S-succinyldihydrolipoyllysine + Thiamin diphosphate (R03316, EC 1.2.4.2). Catalysed by 2-oxoglutarate dehydrogenase E1 component: sucA. Alternatively: 2-Oxoglutarate + Enzyme N6-(lipoyl)lysine <=> [Dihydrolipoyllysine-residue succinyltransferase] S-succinyldihydrolipoyllysine + CO2 (R01700, EC 1.2.4.2). Catalysed by 2-oxoglutarate dehydrogenase E1 component: sucA.
5) [Dihydrolipoyllysine-residue succinyltransferase] S-succinyldihydrolipoyllysine => Succinyl-CoA + Enzyme N6-(dihydrolipoyl)lysine. Succinyl-CoA + Enzyme N6-(dihydrolipoyl)lysine <=> CoA + [Dihydrolipoyllysine-residue succinyltransferase] S-succinyldihydrolipoyllysine (R02570, EC 2.3.1.61). Catalysed by 2-oxoglutarate dehydrogenase E2 component (dihydrolipoamide succinyltransferase): sucB (ABAYE0781).
6) Enzyme N6-(dihydrolipoyl)lysine => Enzyme N6-(lipoyl)lysine. Enzyme N6-(dihydrolipoyl)lysine + NAD+ <=> Enzyme N6-(lipoyl)lysine + NADH + H+ (R07618, EC 1.8.1.4). Catalysed by dihydrolipoyl dehydrogenase: ABAYE0505, lpd (ABAYE0782), acoD (ABAYE1945).
7) Succinyl-CoA <=> Succinate. ATP + Succinate + CoA <=> ADP + Orthophosphate + Succinyl-CoA (R00405, EC 6.2.1.5). Catalysed by succinyl-CoA synthetase alpha subunit: sucD (ABAYE0784); succinyl-CoA synthetase beta subunit: sucC (ABAYE0783). Alternatively: Succinyl-CoA + Acetate <=> Acetyl-CoA + Succinate (R10343, EC 2.8.3.18). Catalysed by succinyl-CoA:acetate CoA-transferase: ABAYE0257.
8) Succinate <=> Fumarate. Quinone + Succinate <=> Hydroquinone + Fumarate (R02164, EC 1.3.5.1). Catalysed by succinate dehydrogenase flavoprotein subunit: sdhA (ABAYE0776); succinate dehydrogenase iron-sulfur subunit: sdhB (ABAYE0777); succinate dehydrogenase cytochrome b subunit: sdhC (ABAYE0774); succinate dehydrogenase membrane anchor subunit: sdhD (ABAYE0775).
9) Fumarate <=> (S)-Malate. (S)-Malate <=> Fumarate + H2O (R01082, EC 4.2.1.2). Catalysed by fumarate hydratase, class I: fumA (ABAYE3284); fumarate hydratase, class II: fumC (ABAYE1563).
10) (S)-Malate => Oxaloacetate. (S)-Malate + NAD+ <=> Oxaloacetate + NADH + H+ (R00342, EC 1.1.1.37). Catalysed by malate dehydrogenase: mdh (ABAYE0465). Alternatively: (S)-Malate + Quinone <=> Oxaloacetate + Hydroquinone (R00361, EC 1.1.5.4). Catalysed by malate dehydrogenase (quinone): mqo (ABAYE2869).

[Reaction sequence 2]
1) Oxaloacetate + Propanoyl-CoA <=> 2-Methylcitrate. 2-Methylcitrate + CoA <=> Propanoyl-CoA + Oxaloacetate + H2O (R00931, EC 2.3.3.5). Catalysed by 2-methylcitrate synthase: prpC.
2) 2-Methylcitrate => 2-Methyl-trans-aconitate. 2-Methylcitrate <=> 2-Methyl-trans-aconitate + H2O (R11263, EC 4.2.1.117). Catalysed by 2-methylcitrate dehydratase (2-methyl-trans-aconitate forming): ABAYE3791.
3) 2-Methyl-trans-aconitate <=> (Z)-But-2-ene-1,2,3-tricarboxylate (R11264, EC 5.3.3.-). Catalysed by 2-methylaconitate isomerase: ABAYE0721.
4) (Z)-But-2-ene-1,2,3-tricarboxylate <=> (2S,3R)-3-Hydroxybutane-1,2,3-tricarboxylate. (2S,3R)-3-Hydroxybutane-1,2,3-tricarboxylate <=> (Z)-But-2-ene-1,2,3-tricarboxylate + H2O (R04425, EC 4.2.1.99). Catalysed by aconitate hydratase 2 / 2-methylisocitrate dehydratase: acnB; aconitate hydratase A / 2-methylisocitrate dehydratase: acnA.
5) (2S,3R)-3-Hydroxybutane-1,2,3-tricarboxylate <=> Succinate. (2S,3R)-3-Hydroxybutane-1,2,3-tricarboxylate <=> Pyruvate + Succinate (R00409, EC 4.1.3.30). Catalysed by isocitrate/methylisocitrate lyase: aceA (ABAYE2783); methylisocitrate lyase: prpB (ABAYE3793).
6) Succinate <=> Fumarate. Reaction R02164 (sdhA, sdhB, sdhC, sdhD), as in step 8 of reaction sequence 1.
7) Fumarate <=> (S)-Malate. Reaction R01082 (fumA, fumC), as in step 9 of reaction sequence 1.
8) (S)-Malate => Oxaloacetate. Reaction R00342 (mdh), as in step 10 of reaction sequence 1. Alternatively: Reaction R00361 (mqo), as in step 10 of reaction sequence 1.

[Reaction sequence 3]
1) D-Fructose 6-phosphate + D-Glyceraldehyde 3-phosphate <=> D-Erythrose 4-phosphate + D-Xylulose 5-phosphate (R01067, EC 2.2.1.1). Catalysed by transketolase: tkt (ABAYE2116), ABAYE2823, ABAYE2824.
2) D-Erythrose 4-phosphate + D-Fructose 6-phosphate <=> Sedoheptulose 7-phosphate + D-Glyceraldehyde 3-phosphate. Sedoheptulose 7-phosphate + D-Glyceraldehyde 3-phosphate <=> D-Erythrose 4-phosphate + D-Fructose 6-phosphate (R08575, EC 2.2.1.2). Catalysed by transaldolase: tal (ABAYE1510).
3) Sedoheptulose 7-phosphate + D-Glyceraldehyde 3-phosphate <=> D-Ribose 5-phosphate + D-Xylulose 5-phosphate (R01641, EC 2.2.1.1). Catalysed by transketolase: tkt, ABAYE2823, ABAYE2824.
4) D-Xylulose 5-phosphate <=> D-Ribulose 5-phosphate. D-Ribulose 5-phosphate <=> D-Xylulose 5-phosphate (R01529, EC 5.1.3.1). Catalysed by ribulose-phosphate 3-epimerase: rpe (ABAYE3114).
5) D-Ribulose 5-phosphate <=> D-Ribose 5-phosphate. D-Ribose 5-phosphate <=> D-Ribulose 5-phosphate (R01056, EC 5.3.1.6). Catalysed by ribose 5-phosphate isomerase A: rpiA (ABAYE1650).

[Reaction sequence 4]
1) Acetyl-CoA + Oxaloacetate <=> Citrate. Reaction R00351 (gltA, prpC), as in step 1 of reaction sequence 1.
2) Citrate => cis-Aconitate. Reaction R01325 (acnB, acnA), as in step 2 of reaction sequence 1.
3) cis-Aconitate => Isocitrate. Reaction R01900 (acnB, acnA), as in step 2 of reaction sequence 1.
4) Isocitrate => Glyoxylate. Isocitrate <=> Succinate + Glyoxylate (R00479, EC 4.1.3.1). Catalysed by isocitrate/methylisocitrate lyase: aceA.
5) Acetyl-CoA + Glyoxylate <=> (S)-Malate. (S)-Malate + CoA <=> Acetyl-CoA + H2O + Glyoxylate (R00472, EC 2.3.3.9). Catalysed by malate synthase: glcB (ABAYE2053).
6) (S)-Malate <=> Oxaloacetate. Reaction R00342 (mdh), as in step 10 of reaction sequence 1.

[Reaction sequence 5]
1) 3-Phospho-D-glycerate => 3-Phosphonooxypyruvate. 3-Phospho-D-glycerate + NAD+ <=> 3-Phosphonooxypyruvate + NADH + H+ (R01513, EC 1.1.1.95). Catalysed by D-3-phosphoglycerate dehydrogenase / 2-oxoglutarate reductase: serA (ABAYE0332).
2) 3-Phosphonooxypyruvate => O-Phospho-L-serine. O-Phospho-L-serine + 2-Oxoglutarate <=> 3-Phosphonooxypyruvate + L-Glutamate (R04173, EC 2.6.1.52). Catalysed by phosphoserine aminotransferase: serC (ABAYE0877).
3) O-Phospho-L-serine => L-Serine. O-Phospho-L-serine + H2O <=> L-Serine + Orthophosphate (R00582, EC 3.1.3.3). Catalysed by phosphoserine phosphatase: serB (ABAYE0098); phosphoserine / homoserine phosphotransferase: ABAYE0710.

[Reaction sequence 6]
1) L-Serine => O-Acetyl-L-serine. L-Serine + Acetyl-CoA <=> O-Acetyl-L-serine + CoA (R00586, EC 2.3.1.30). Catalysed by serine O-acetyltransferase: cysE (ABAYE2191), srpH (ABAYE2248).
2) O-Acetyl-L-serine + Hydrogen sulfide => L-Cysteine. O-Acetyl-L-serine + Hydrogen sulfide <=> L-Cysteine + Acetate (R00897, EC 2.5.1.47). Catalysed by cysteine synthase: cysK (ABAYE3696).

[Reaction sequence 7]
1) Acetyl-CoA <=> Acetyl phosphate. Acetyl-CoA + Orthophosphate <=> CoA + Acetyl phosphate (R00230, EC 2.3.1.8). Catalysed by phosphate acetyltransferase: pta (ABAYE3283).
2) Acetyl phosphate <=> Acetate. ATP + Acetate <=> ADP + Acetyl phosphate (R00315, EC 2.7.2.1). Catalysed by acetate kinase: ack (ABAYE3282).

[Reaction sequence 8 (genes listed for only part of it)]
1) CO2 + D-Ribulose 1,5-bisphosphate => 3-Phospho-D-glycerate. Reaction R00024. No gene is listed for this step.
2) 3-Phospho-D-glycerate <=> 3-Phospho-D-glyceroyl phosphate. ATP + 3-Phospho-D-glycerate <=> ADP + 3-Phospho-D-glyceroyl phosphate (R01512, EC 2.7.2.3). Catalysed by phosphoglycerate kinase: pgk (ABAYE2090).
3) 3-Phospho-D-glyceroyl phosphate <=> D-Glyceraldehyde 3-phosphate. D-Glyceraldehyde 3-phosphate + Orthophosphate + NAD+ <=> 3-Phospho-D-glyceroyl phosphate + NADH + H+ (R01061, EC 1.2.1.12). Catalysed by glyceraldehyde 3-phosphate dehydrogenase (phosphorylating): gap (ABAYE0958), epd (ABAYE2594).
4) D-Glyceraldehyde 3-phosphate <=> Glycerone phosphate (R01015, EC 5.3.1.1). Catalysed by triosephosphate isomerase (TIM): tpiA (ABAYE3443).
5) D-Glyceraldehyde 3-phosphate + Glycerone phosphate <=> D-Fructose 1,6-bisphosphate. D-Fructose 1,6-bisphosphate <=> Glycerone phosphate + D-Glyceraldehyde 3-phosphate (R01068, EC 4.1.2.13). Catalysed by fructose-bisphosphate aldolase, class II: fda (ABAYE2088).
6) D-Fructose 1,6-bisphosphate => D-Fructose 6-phosphate. D-Fructose 1,6-bisphosphate + H2O <=> D-Fructose 6-phosphate + Orthophosphate (R00762, EC 3.1.3.11). Catalysed by fructose-1,6-bisphosphatase I: fbp (ABAYE0899).
7) D-Fructose 6-phosphate + D-Glyceraldehyde 3-phosphate <=> D-Erythrose 4-phosphate + D-Xylulose 5-phosphate. Reaction R01067 (tkt, ABAYE2823, ABAYE2824), as in step 1 of reaction sequence 3.
8) D-Erythrose 4-phosphate + Glycerone phosphate => Sedoheptulose 1,7-bisphosphate. Sedoheptulose 1,7-bisphosphate <=> Glycerone phosphate + D-Erythrose 4-phosphate (R01829, EC 4.1.2.13). Catalysed by fructose-bisphosphate aldolase, class II: fda.
9) From the product of step 7: D-Erythrose 4-phosphate + D-Fructose 6-phosphate <=> Sedoheptulose 7-phosphate + D-Glyceraldehyde 3-phosphate. Reaction R08575 (tal), as in step 2 of reaction sequence 3.
10) From the product of step 8: Sedoheptulose 1,7-bisphosphate => Sedoheptulose 7-phosphate. Reaction R01845. No gene is listed for this step.
11) Sedoheptulose 7-phosphate + D-Glyceraldehyde 3-phosphate <=> D-Ribose 5-phosphate + D-Xylulose 5-phosphate. Reaction R01641 (tkt, ABAYE2823, ABAYE2824), as in step 3 of reaction sequence 3.
12) D-Ribose 5-phosphate <=> D-Ribulose 5-phosphate. Reaction R01056 (rpiA), as in step 5 of reaction sequence 3.
13) From the product of step 11: D-Xylulose 5-phosphate <=> D-Ribulose 5-phosphate. Reaction R01529 (rpe), as in step 4 of reaction sequence 3.
14) D-Ribulose 5-phosphate => D-Ribulose 1,5-bisphosphate. Reaction R01523. No gene is listed for this step.

[Reaction sequence 9 (genes listed for only part of it)]
1) beta-D-Glucose 6-phosphate => D-Glucono-1,5-lactone 6-phosphate. Reaction R02736 or R10907. No gene is listed for this step.
2) D-Glucono-1,5-lactone 6-phosphate => 6-Phospho-D-gluconate. D-Glucono-1,5-lactone 6-phosphate + H2O <=> 6-Phospho-D-gluconate (R02035, EC 3.1.1.31). Catalysed by 6-phosphogluconolactonase: ABAYE1524.
3) 6-Phospho-D-gluconate => D-Ribulose 5-phosphate. Reaction R01528 or R10221. No gene is listed for this step.
4) D-Ribulose 5-phosphate <=> D-Xylulose 5-phosphate. Reaction R01529 (rpe), as in step 4 of reaction sequence 3.
5) From the product of step 3: D-Ribulose 5-phosphate <=> D-Ribose 5-phosphate. Reaction R01056 (rpiA), as in step 5 of reaction sequence 3.
6) D-Ribose 5-phosphate + D-Xylulose 5-phosphate <=> Sedoheptulose 7-phosphate + D-Glyceraldehyde 3-phosphate. Reaction R01641 (tkt, ABAYE2823, ABAYE2824), as in step 3 of reaction sequence 3.
7) Sedoheptulose 7-phosphate + D-Glyceraldehyde 3-phosphate <=> D-Erythrose 4-phosphate + D-Fructose 6-phosphate. Reaction R08575 (tal), as in step 2 of reaction sequence 3.
8) D-Erythrose 4-phosphate + D-Xylulose 5-phosphate <=> D-Fructose 6-phosphate + D-Glyceraldehyde 3-phosphate. Reaction R01067 (tkt, ABAYE2823, ABAYE2824), as in step 1 of reaction sequence 3.
9) D-Fructose 6-phosphate <=> alpha-D-Glucose 6-phosphate. alpha-D-Glucose 6-phosphate <=> D-Fructose 6-phosphate (R13199, EC 5.3.1.9). Catalysed by glucose-6-phosphate isomerase: pgi (ABAYE3801).
10) alpha-D-Glucose 6-phosphate <=> beta-D-Glucose 6-phosphate (R02739, EC 5.3.1.9). Catalysed by glucose-6-phosphate isomerase: pgi.

[Reaction sequence 10 (genes listed for only part of it)]
1) alpha-D-Glucose => alpha-D-Glucose 6-phosphate. Reaction R01786 or R02189 or R09085. No gene is listed for this step.
2) alpha-D-Glucose 6-phosphate <=> D-Fructose 6-phosphate. Reaction R13199 (pgi), as in step 9 of reaction sequence 9.
3) D-Fructose 6-phosphate => D-Fructose 1,6-bisphosphate. Reaction R00756 or R05805. No gene is listed for this step.
4) D-Fructose 1,6-bisphosphate <=> Glycerone phosphate + D-Glyceraldehyde 3-phosphate. Reaction R01068 (fda), as in step 5 of reaction sequence 8.
5) Glycerone phosphate <=> D-Glyceraldehyde 3-phosphate. Reaction R01015 (tpiA), as in step 4 of reaction sequence 8.
6) D-Glyceraldehyde 3-phosphate <=> 3-Phospho-D-glyceroyl phosphate. Reaction R01061 (gap, epd), as in step 3 of reaction sequence 8.
7) 3-Phospho-D-glyceroyl phosphate <=> 3-Phospho-D-glycerate. Reaction R01512 (pgk), as in step 2 of reaction sequence 8.
8) 3-Phospho-D-glycerate <=> 2-Phospho-D-glycerate. 2-Phospho-D-glycerate <=> 3-Phospho-D-glycerate (R01518, EC 5.4.2.12). Catalysed by 2,3-bisphosphoglycerate-independent phosphoglycerate mutase: gpmI (ABAYE3537).
9) 2-Phospho-D-glycerate <=> Phosphoenolpyruvate. 2-Phospho-D-glycerate <=> Phosphoenolpyruvate + H2O (R00658, EC 4.2.1.11). Catalysed by enolase 1/2/3: eno (ABAYE1669).
10) Phosphoenolpyruvate => Pyruvate. Reaction R00200. No gene is listed for this step.

[Reaction sequence 11 (genes listed for only part of it)]
1) beta-D-Glucose 6-phosphate => D-Glucono-1,5-lactone 6-phosphate. Reaction R02736. No gene is listed for this step.
2) D-Glucono-1,5-lactone 6-phosphate => 6-Phospho-D-gluconate. Reaction R02035 (ABAYE1524), as in step 2 of reaction sequence 9.
3) 6-Phospho-D-gluconate => 2-Dehydro-3-deoxy-6-phospho-D-gluconate. 6-Phospho-D-gluconate <=> 2-Dehydro-3-deoxy-6-phospho-D-gluconate + H2O (R02036, EC 4.2.1.12). Catalysed by phosphogluconate dehydratase: edd (ABAYE3281).
4) 2-Dehydro-3-deoxy-6-phospho-D-gluconate <=> D-Glyceraldehyde 3-phosphate + Pyruvate (R05605, EC 4.1.2.14). Catalysed by 2-dehydro-3-deoxyphosphogluconate aldolase / (4S)-4-hydroxy-2-oxoglutarate aldolase: eda (ABAYE3280).

[Reaction sequence 12 (genes listed for only part of it)]
1) Phosphoenolpyruvate => Oxaloacetate. Orthophosphate + Oxaloacetate <=> H2O + Phosphoenolpyruvate + CO2 (R00345, EC 4.1.1.31). Catalysed by phosphoenolpyruvate carboxylase: ppc (ABAYE0028).
2) Oxaloacetate <=> (S)-Malate. Reaction R00343. No gene is listed for this step.
3) (S)-Malate <=> Pyruvate + CO2. (S)-Malate + NADP+ <=> Pyruvate + CO2 + NADPH + H+ (R00216, EC 1.1.1.40). Catalysed by malate dehydrogenase (oxaloacetate-decarboxylating)(NADP+): ABAYE1138.
4) Pyruvate => Phosphoenolpyruvate. Reaction R00206. No gene is listed for this step.

[Further reactions]
- Acetyl-CoA => Malonyl-CoA. ATP + Acetyl-CoA + HCO3- <=> ADP + Orthophosphate + Malonyl-CoA (R00742, EC 6.4.1.2). Catalysed by acetyl-CoA carboxylase, biotin carboxylase subunit: accC (ABAYE1537); acetyl-CoA carboxylase carboxyl transferase subunit alpha: accA (ABAYE3153); acetyl-CoA carboxylase carboxyl transferase subunit beta: accD (ABAYE0614); acetyl-CoA carboxylase biotin carboxyl carrier protein: accB (ABAYE1538); acetyl-CoA/propionyl-CoA/long-chain acyl-CoA carboxylase, biotin carboxylase, biotin carboxyl carrier protein: bccA (ABAYE2438).
- 3-Hydroxypropionyl-CoA => Propenoyl-CoA. 3-Hydroxypropionyl-CoA <=> Propenoyl-CoA + H2O (R03045, EC 4.2.1.17). Catalysed by 3-hydroxyacyl-CoA dehydrogenase / enoyl-CoA hydratase / 3-hydroxybutyryl-CoA epimerase: ABAYE0628; 3-hydroxyacyl-CoA dehydrogenase / enoyl-CoA hydratase / 3-hydroxybutyryl-CoA epimerase / enoyl-CoA isomerase: fadB (ABAYE3470).
- Propanoyl-CoA => (S)-Methylmalonyl-CoA. ATP + Propanoyl-CoA + HCO3- <=> ADP + Orthophosphate + (S)-Methylmalonyl-CoA (R01859, EC 6.4.1.3). Catalysed by acetyl-CoA/propionyl-CoA/long-chain acyl-CoA carboxylase, biotin carboxylase, biotin carboxyl carrier protein: bccA.
- Crotonoyl-CoA <=> (S)-3-Hydroxybutanoyl-CoA. (S)-3-Hydroxybutanoyl-CoA <=> Crotonoyl-CoA + H2O (R03026, EC 4.2.1.17). Catalysed by 3-hydroxyacyl-CoA dehydrogenase / enoyl-CoA hydratase / 3-hydroxybutyryl-CoA epimerase: ABAYE0628; 3-hydroxyacyl-CoA dehydrogenase / enoyl-CoA hydratase / 3-hydroxybutyryl-CoA epimerase / enoyl-CoA isomerase: fadB.
- (S)-3-Hydroxybutanoyl-CoA <=> Acetoacetyl-CoA. (S)-3-Hydroxybutanoyl-CoA + NAD+ <=> Acetoacetyl-CoA + NADH + H+ (R01975, EC 1.1.1.35). Catalysed by 3-hydroxyacyl-CoA dehydrogenase / enoyl-CoA hydratase / 3-hydroxybutyryl-CoA epimerase: ABAYE0628; 3-hydroxyacyl-CoA dehydrogenase / enoyl-CoA hydratase / 3-hydroxybutyryl-CoA epimerase / enoyl-CoA isomerase: fadB.
- Acetoacetyl-CoA <=> Acetyl-CoA. 2 Acetyl-CoA <=> CoA + Acetoacetyl-CoA (R00238, EC 2.3.1.9). Catalysed by acetyl-CoA C-acetyltransferase: putative thiolase (ABAYE0629), ABAYE0638, ABAYE1513, ABAYE1916.
- Pyruvate => Phosphoenolpyruvate. ATP + Pyruvate + H2O <=> AMP + Phosphoenolpyruvate + Orthophosphate (R00199, EC 2.7.9.2). Catalysed by pyruvate, water dikinase: ppsA (ABAYE1391).
- Hydrogen peroxide => Oxygen. 2 Hydrogen peroxide <=> Oxygen + 2 H2O (R00009, EC 1.11.1.6). Catalysed by catalase: katE (ABAYE2270), conserved hypothetical protein (ABAYE2342).
- Glycine => L-Serine. 5,10-Methylenetetrahydrofolate + Glycine + H2O <=> Tetrahydrofolate + L-Serine (R00945, EC 2.1.2.1). Catalysed by glycine hydroxymethyltransferase: glyA (ABAYE1171).
- Glycine => Ammonia. Glycine + Tetrahydrofolate + NAD+ <=> 5,10-Methylenetetrahydrofolate + Ammonia + CO2 + NADH + H+ (R01221, EC 1.4.1.27). Catalysed by dihydrolipoyl dehydrogenase: ABAYE0505, lpd, acoD; glycine cleavage system H protein: gcvH (ABAYE2103).
- (S)-Malate <=> Pyruvate. (S)-Malate + NAD+ <=> Pyruvate + CO2 + NADH + H+ (R00214, EC 1.1.1.38). Catalysed by malate dehydrogenase (oxaloacetate-decarboxylating): sfcA (ABAYE3731).
- Acetate => Acetyl-CoA. ATP + Acetate + CoA <=> AMP + Diphosphate + Acetyl-CoA (R00235, EC 6.2.1.1). Catalysed by acetyl-CoA synthetase: acs (ABAYE0179), ABAYE1413, ABAYE3766.
- 10-Formyltetrahydrofolate => 5,10-Methenyltetrahydrofolate. 5,10-Methenyltetrahydrofolate + H2O <=> 10-Formyltetrahydrofolate + H+ (R01655, EC 3.5.4.9). Catalysed by methylenetetrahydrofolate dehydrogenase (NADP+) / methenyltetrahydrofolate cyclohydrolase: folD (ABAYE0812).
- 5,10-Methenyltetrahydrofolate => 5,10-Methylenetetrahydrofolate. 5,10-Methylenetetrahydrofolate + NADP+ <=> 5,10-Methenyltetrahydrofolate + NADPH (R01220, EC 1.5.1.5). Catalysed by methylenetetrahydrofolate dehydrogenase (NADP+) / methenyltetrahydrofolate cyclohydrolase: folD.
- 5,10-Methylenetetrahydrofolate => 5-Methyltetrahydrofolate. 5-Methyltetrahydrofolate + NAD+ <=> 5,10-Methylenetetrahydrofolate + NADH + H+ (R07168, EC 1.5.1.54). Catalysed by methylenetetrahydrofolate reductase (NADH): metF (ABAYE1141), ABAYE1792.
- Propanoyl-CoA => Propenoyl-CoA. Electron-transferring flavoprotein + Propanoyl-CoA <=> Reduced electron-transferring flavoprotein + Propenoyl-CoA (R04432, EC 1.3.8.1). Catalysed by butyryl-CoA dehydrogenase: ABAYE3765.
- 3-Oxopropanoate => Acetyl-CoA. 3-Oxopropanoate + CoA + NAD+ <=> Acetyl-CoA + CO2 + NADH + H+ (R00705, EC 1.2.1.18, 1.2.1.27). Catalysed by malonate-semialdehyde dehydrogenase (acetylating) / methylmalonate-semialdehyde dehydrogenase: ABAYE1296, mmsA (ABAYE3768).
- 3-Oxopropanoate => Acetyl-CoA. 3-Oxopropanoate + CoA + NADP+ <=> Acetyl-CoA + CO2 + NADPH + H+ (R00706, EC 1.2.1.18). Catalysed by malonate-semialdehyde dehydrogenase (acetylating) / methylmalonate-semialdehyde dehydrogenase: ABAYE1296, mmsA.
- Dihydrolipoylprotein => Lipoylprotein. Dihydrolipoylprotein + NAD+ <=> Lipoylprotein + NADH + H+ (R03815, EC 1.8.1.4). Catalysed by dihydrolipoyl dehydrogenase: ABAYE0505, lpd, acoD.
- D-Ribose 5-phosphate <=> 5-Phospho-alpha-D-ribose 1-diphosphate. ATP + D-Ribose 5-phosphate <=> AMP + 5-Phospho-alpha-D-ribose 1-diphosphate (R01049, EC 2.7.6.1). Catalysed by ribose-phosphate pyrophosphokinase: ABAYE1789, prs (ABAYE2981).
- 2-Oxoglutarate <=> L-Glutamate. L-Glutamate + NADP+ + H2O <=> 2-Oxoglutarate + Ammonia + NADPH + H+ (R00248, EC 1.4.1.3). Catalysed by glutamate dehydrogenase (NAD(P)+): gdh (ABAYE0351).
- Pyruvate => Acetyl-CoA. Pyruvate + CoA + NAD+ <=> Acetyl-CoA + CO2 + NADH + H+ (R00209, EC 1.2.1.104). Catalysed by pyruvate dehydrogenase E1 component subunit alpha: acoA (ABAYE1948); pyruvate dehydrogenase E1 component subunit beta: acoB (ABAYE1947); pyruvate dehydrogenase E1 component: aceE (ABAYE0157); dihydrolipoyl dehydrogenase: ABAYE0505, lpd, acoD; pyruvate dehydrogenase E2 component (dihydrolipoyllysine-residue acetyltransferase): aceF (ABAYE0158), acoC (ABAYE1946).
- Butanoyl-CoA => Crotonoyl-CoA. Butanoyl-CoA + FAD <=> FADH2 + Crotonoyl-CoA (R01175, EC 1.3.8.1). Catalysed by butyryl-CoA dehydrogenase: ABAYE3765.
- (S)-3-Hydroxybutanoyl-CoA <=> Acetoacetyl-CoA. (S)-3-Hydroxybutanoyl-CoA + NADP+ <=> Acetoacetyl-CoA + NADPH + H+ (R01976, EC 1.1.1.157). Catalysed by 3-hydroxybutyryl-CoA dehydrogenase: dcaH (ABAYE2306), paaH (ABAYE2368).
- D-Glyceraldehyde 3-phosphate => 3-Phospho-D-glycerate. D-Glyceraldehyde 3-phosphate + NADP+ + H2O <=> 3-Phospho-D-glycerate + NADPH + H+ (R01058, EC 1.2.1.9). Catalysed by glyceraldehyde-3-phosphate dehydrogenase (NADP+): ABAYE3277.
- 2-Oxoglutarate => Succinyl-CoA. 2-Oxoglutarate + CoA + NAD+ <=> Succinyl-CoA + CO2 + NADH + H+ (R08549, EC 1.2.1.105). Catalysed by 2-oxoglutarate dehydrogenase E1 component: sucA; dihydrolipoyl dehydrogenase: ABAYE0505, lpd, acoD; 2-oxoglutarate dehydrogenase E2 component (dihydrolipoamide succinyltransferase): sucB.
- alpha-D-Glucose 6-phosphate <=> beta-D-Fructose 6-phosphate (R02740, EC 5.3.1.9). Catalysed by glucose-6-phosphate isomerase: pgi.
- L-Serine => Ammonia + Pyruvate. L-Serine <=> Pyruvate + Ammonia (R00220, EC 4.3.1.17, 4.3.1.19). Catalysed by L-serine dehydratase: sdaA (ABAYE2377); threonine dehydratase: tdcB (ABAYE0691), ilvA (ABAYE1649).
- D-Gluconic acid => 6-Phospho-D-gluconate. ATP + D-Gluconic acid <=> ADP + 6-Phospho-D-gluconate (R01737, EC 2.7.1.12). Catalysed by gluconokinase: gntK (ABAYE3278).
- Formaldehyde => Formate. S-Formylglutathione + H2O <=> Formate + Glutathione (R00527, EC 3.1.2.12). Catalysed by S-formylglutathione hydrolase: ABAYE3116, p3ABAYE0023.
- Formaldehyde => Formate. S-(Hydroxymethyl)glutathione + NAD+ <=> S-Formylglutathione + NADH + H+ (R06983, EC 1.1.1.284). Catalysed by S-(hydroxymethyl)glutathione dehydrogenase / alcohol dehydrogenase: frmA (ABAYE1861), adhC (p3ABAYE0024).

Name of this pathway: Carbon metabolism - Acinetobacter baumannii AYE
KEGG pathway aby01200
Class: Pathway map

Carbon metabolism is the most basic aspect of life. This map presents an overall view of central carbon metabolism, where the number of carbons is shown for each compound denoted by a circle, excluding a cofactor (CoA, CoM, THF, or THMPT) that is replaced by an asterisk. The map contains carbon utilization pathways of glycolysis (map00010), pentose phosphate pathway (map00030), and citrate cycle (map00020), and six known carbon fixation pathways (map00710 and map00720) as well as some pathways of methane metabolism (map00680). The six carbon fixation pathways are: (1) reductive pentose phosphate cycle (Calvin cycle) in plants and cyanobacteria that perform oxygenic photosynthesis, (2) reductive citrate cycle in photosynthetic green sulfur bacteria and some chemolithoautotrophs, (3) 3-hydroxypropionate bi-cycle in photosynthetic green nonsulfur bacteria, two variants of 4-hydroxybutyrate pathways in Crenarchaeota called (4) hydroxypropionate-hydroxybutyrate cycle and (5) dicarboxylate-hydroxybutyrate cycle, and (6) reductive acetyl-CoA pathway in methanogenic bacteria.

[Modules complete in this genome]
- Serine biosynthesis, glycerate-3P => serine (M00020)
- Cysteine biosynthesis, serine => cysteine (M00021)
- Citrate cycle, first carbon oxidation, oxaloacetate => 2-oxoglutarate (M00010)
- Citrate cycle, second carbon oxidation, 2-oxoglutarate => oxaloacetate (M00011)
- Glyoxylate cycle (M00012)
- PRPP biosynthesis, ribose-5P => PRPP (M00005)
- Pentose phosphate pathway, non-oxidative phase, fructose-6P => ribose-5P (M00007)
- Citrate cycle (TCA cycle, Krebs cycle) (M00009)
- Phosphate acetyltransferase-acetate kinase pathway, acetyl-CoA => acetate (M00579)
- CAM (Crassulacean acid metabolism), dark (M00168)
- Pyruvate oxidation, pyruvate => acetyl-CoA (M00307)
- Methylcitrate cycle (M00982)
